Citrate cycle (TCA cycle) in an organism or community that the file does not name
Subsystem of Mergem of Mus musculus translated to metanetx (mergem v1.1.0) (natJimenez/eukaryo_methods), a genome-scale metabolic model of an organism or community that the file does not name. It holds 6 reactions and 5 genes.
The model file names no subsystems; reactions are grouped by the subsystem or pathway that their identifiers have in BiGG, VMH, KEGG or MetaCyc, so a group may be only a fragment of its pathway.

1. Isocitrate:NADP+ oxidoreductase (decarboxylating) Citrate cycle (TCA cycle) EC:1.1.1.42
   Isocitric Acid + NADP+ => Oxalosuccinate + H+ + NADPH  (mitochondrion)
   Genes: (100758958) or (103158535)

2. Oxalosuccinate:NADP+ oxidoreductase (decarboxylating) Citrate cycle (TCA cycle) EC:1.1.1.42
   Oxalosuccinate + H+ => 2-Oxoglutarate + CO2  (mitochondrion)
   Genes: (100751753 and 100771661 and 100754480) or (100758958) or (103158535)

3. Isocitrate:NADP+ oxidoreductase (decarboxylating) Citrate cycle (TCA cycle) EC:1.1.1.42
   Isocitric Acid + NADP+ <=> Oxalosuccinate + H+ + NADPH  (peroxisome)
   Genes: (100758958) or (103158535)

4. Oxalosuccinate:NADP+ oxidoreductase (decarboxylating) Citrate cycle (TCA cycle) EC:1.1.1.42
   Oxalosuccinate + H+ => 2-Oxoglutarate + CO2  (peroxisome)
   Genes: (100758958) or (103158535)

5. Isocitrate:NADP+ oxidoreductase (decarboxylating) Citrate cycle (TCA cycle) EC:1.1.1.42
   Isocitric Acid + NADP+ <=> Oxalosuccinate + H+ + NADPH  (cytoplasm)
   Genes: (100758958) or (103158535)

6. Oxalosuccinate:NADP+ oxidoreductase (decarboxylating) Citrate cycle (TCA cycle) EC:1.1.1.42
   Oxalosuccinate + H+ => 2-Oxoglutarate + CO2  (cytoplasm)
   Genes: 100758958